Transport reactions in Homo sapiens (part 13 of 22)
Subsystem of Generic genome-scale metabolic model of Homo sapiens (QuantitativeBiology/ai-hackathon-humangem), a genome-scale metabolic model of Homo sapiens. It holds 4018 reactions and 538 genes.

reaction | equation | compartment | EC | gene rule | PMID
MAR00466: transport of PS-LD pool (cytosol to endoplasmic reticulum) | PS-LD pool [cytosol] ⇌ PS-LD pool [endoplasmic reticulum] | several | - | - | -
MAR05255: transport of 2-lysolecithin pool (lysosome to endoplasmic reticulum) | 2-lysolecithin pool [lysosome] → 2-lysolecithin pool [endoplasmic reticulum] | several | - | - | -
MAR05296: transport of methanol (cytosol to extracellular) | methanol [cytosol] ⇌ methanol [extracellular] | several | - | - | -
MAR05303: transport of ATP (cytosol to extracellular) | ATP [cytosol] ⇌ ATP [extracellular] | several | - | - | 10913128, 11147574, 11557556, 12269403, 14613890, 15210701, 15958381, 17124168, 179827, 18697206, 3031070, 3244197, 9305892
MAR05304: transport of dTMP (cytosol to mitochondria) | dTMP [cytosol] ⇌ dTMP [mitochondria] | several | - | - | 17124168
MAR05342: transport of H+ and Pi (cytosol to endoplasmic reticulum) | H+ [cytosol] + Pi [cytosol] ⇌ H+ [endoplasmic reticulum] + Pi [endoplasmic reticulum] | several | - | SLC17A7 or SLC17A3 | 8691743
MAR05344: transport of H+ and Pi (cytosol to peroxisome) | H+ [cytosol] + Pi [cytosol] ⇌ H+ [peroxisome] + Pi [peroxisome] | several | - | - | 8691743
MAR05346: transport of PPi (cytosol to peroxisome) | PPi [cytosol] ⇌ PPi [peroxisome] | several | - | PXMP2 | 3031070, 6253473, 19352492
MAR05347: transport of PPi (cytosol to endoplasmic reticulum) | PPi [cytosol] ⇌ PPi [endoplasmic reticulum] | several | - | - | 3031070, 6253473
MAR05354: transport of CDP-choline (cytosol to endoplasmic reticulum) | CDP-choline [cytosol] ⇌ CDP-choline [endoplasmic reticulum] | several | - | - | -
MAR05361: transport of propanoyl-CoA (cytosol to mitochondria) | propanoyl-CoA [cytosol] ⇌ propanoyl-CoA [mitochondria] | several | - | - | -
MAR05422: transport of PPi (cytosol to nucleus) | PPi [cytosol] ⇌ PPi [nucleus] | several | - | - | -
MAR05423: transport of CTP (cytosol to nucleus) | CTP [cytosol] ⇌ CTP [nucleus] | several | - | - | -
MAR05429: transport of K+ and Na+ (cytosol to extracellular) | ATP [cytosol] + H2O [cytosol] + 2 K+ [extracellular] + 3 Na+ [cytosol] → ADP [cytosol] + H+ [cytosol] + 2 K+ [cytosol] + 3 Na+ [extracellular] + Pi [cytosol] | several | - | (ATP1B4 and FXYD2 and ATP1A1) or (ATP1A2 and ATP1B2 and FXYD2) or (ATP1A2 and ATP1B3 and FXYD2) or (ATP1B4 and ATP1A3 and FXYD2) or (ATP1A3 and FXYD2 and ATP1B1) or (ATP1A3 and ATP1B2 and FXYD2) or (ATP1B3 and ATP1A3 and FXYD2) or (ATP1B4 and ATP1A4 and FXYD2) or (ATP1A4 and FXYD2 and ATP1B1) or (ATP1B2 and ATP1A4 and FXYD2) or (ATP1B3 and ATP1A4 and FXYD2) or (FXYD2 and ATP1B1 and ATP1A1) or (ATP1B2 and FXYD2 and ATP1A1) or (ATP1B3 and FXYD2 and ATP1A1) or (ATP1A2 and ATP1B4 and FXYD2) or (ATP1A2 and FXYD2 and ATP1B1) | 2835623, 6258180
MAR05430: transport of H+ and Na+ (cytosol to extracellular) | H+ [cytosol] + Na+ [extracellular] → H+ [extracellular] + Na+ [cytosol] | several | - | SLC9A3 or SLC9A1 or SLC9A2 or SLC9A5 or SLC9A4 or SLC9A9 | -
MAR05433: transport of K+ (cytosol to extracellular) | K+ [cytosol] → K+ [extracellular] | several | - | (ABCC8 and KCNJ8) or (ABCC9 and KCNJ8) or (ABCC8 and KCNJ11) or (ABCC9 and KCNJ11) | -
MAR05435: transport of taurolithocholate (cytosol to extracellular) | 2 Na+ [extracellular] + taurolithocholate [extracellular] → 2 Na+ [cytosol] + taurolithocholate [cytosol] | several | - | SLC10A1 or SLC10A2 | 11076396, 11819755, 17404808, 6384004
MAR11365: Transprot of Taurolithocholate, Peroxisomal | taurolithocholate [cytosol] ⇌ taurolithocholate [peroxisome] | several | - | - | -
MAR05436: transport of glycolithocholate (cytosol to extracellular) | glycolithocholate [extracellular] + 2 Na+ [extracellular] → glycolithocholate [cytosol] + 2 Na+ [cytosol] | several | - | SLC10A1 or SLC10A2 | 11076396, 11819755, 17404808, 6384004
MAR05437: transport of tauroursodeoxycholate (cytosol to extracellular) | 2 Na+ [extracellular] + tauroursodeoxycholate [extracellular] → 2 Na+ [cytosol] + tauroursodeoxycholate [cytosol] | several | - | SLC10A1 or SLC10A2 | 11076396, 11819755, 17404808, 6384004
MAR05438: transport of glycoursodeoxycholate (cytosol to extracellular) | glycoursodeoxycholate [extracellular] + 2 Na+ [extracellular] → glycoursodeoxycholate [cytosol] + 2 Na+ [cytosol] | several | - | SLC10A1 or SLC10A2 | 11076396, 11819755, 17404808, 6384004
MAR05440: transport of bilirubin (cytosol to extracellular) | bilirubin [extracellular] → bilirubin [cytosol] | several | - | - | 12883891, 12856180, 11023036, 1554704, 18021224, 4553030, 793184, 8725559, 8781017, 12739169
MAR05442: transport of GSH (cytosol to extracellular) | ATP [cytosol] + GSH [cytosol] + H2O [cytosol] → ADP [cytosol] + GSH [extracellular] + H+ [cytosol] + Pi [cytosol] | several | - | ABCC5 | -
MAR05443: transport of glutathionyl-leukotriene C4 (cytosol to extracellular) | ATP [cytosol] + glutathionyl-leukotriene C4 [cytosol] + H2O [cytosol] → ADP [cytosol] + glutathionyl-leukotriene C4 [extracellular] + H+ [cytosol] + Pi [cytosol] | several | - | ABCC5 | -
MAR05444: transport of S-glutathionyl-2-4-dinitrobenzene (cytosol to extracellular) | ATP [cytosol] + H2O [cytosol] + S-glutathionyl-2-4-dinitrobenzene [cytosol] → ADP [cytosol] + H+ [cytosol] + Pi [cytosol] + S-glutathionyl-2-4-dinitrobenzene [extracellular] | several | - | ABCC5 | -
MAR05445: transport of S-glutathionyl-ethacrynic acid (cytosol to extracellular) | ATP [cytosol] + H2O [cytosol] + S-glutathionyl-ethacrynic acid [cytosol] → ADP [cytosol] + H+ [cytosol] + Pi [cytosol] + S-glutathionyl-ethacrynic acid [extracellular] | several | - | ABCC5 | -
MAR05453: transport of Na+ (cytosol to peroxisome) | Na+ [cytosol] ⇌ Na+ [peroxisome] | several | - | - | -
MAR05993: transport of citrate (cytosol to extracellular) | citrate [extracellular] + H+ [extracellular] → citrate [cytosol] + H+ [cytosol] | several | - | - | -
MAR05994: transport of citrate (cytosol to extracellular) | citrate [extracellular] + Na+ [extracellular] → citrate [cytosol] + Na+ [cytosol] | several | - | SLC13A2 or SLC13A5 | -
MAR05995: transport of citrate (cytosol to extracellular) | citrate [extracellular] + 2 Na+ [extracellular] → citrate [cytosol] + 2 Na+ [cytosol] | several | - | SLC13A2 | -
MAR05996: transport of citrate (cytosol to extracellular) | citrate [extracellular] + 3 Na+ [extracellular] → citrate [cytosol] + 3 Na+ [cytosol] | several | - | SLC13A3 | 12739168, 12915942
MAR05997: transport of citrate (cytosol to extracellular) | citrate [extracellular] + 4 Na+ [extracellular] → citrate [cytosol] + 4 Na+ [cytosol] | several | - | SLC13A5 | 12915942
MAR06057: transport of Na+ and Pi (cytosol to extracellular) | Na+ [extracellular] + Pi [extracellular] → Na+ [cytosol] + Pi [cytosol] | several | - | SLC17A1 | 12811560
MAR06247: transport of prostaglandin F2alpha (cytosol to extracellular) | prostaglandin F2alpha [extracellular] → prostaglandin F2alpha [cytosol] | several | - | SLC22A2 or SLCO2A1 or SLC22A1 | 12883891, 12856180, 11023036, 1554704, 18021224, 4553030, 793184, 8725559, 8781017, 12739169
MAR06266: transport of prostaglandin D2 (cytosol to extracellular) | prostaglandin D2 [extracellular] → prostaglandin D2 [cytosol] | several | - | SLCO2A1 | 12883891, 12856180, 11023036, 1554704, 18021224, 4553030, 793184, 8725559, 8781017, 12739169
MAR06328: ATP:ADP phosphatransferase | ADP [cytosol] + ATP [mitochondria] ⇌ ADP [mitochondria] + ATP [cytosol] | several | - | SLC25A5 or SLC25A4 or SLC25A6 | 1459, 18406340, 8132483, 14598172
MAR06386: transport of glucose-6-phosphate (cytosol to endoplasmic reticulum) | glucose-6-phosphate [cytosol] + Pi [endoplasmic reticulum] → glucose-6-phosphate [endoplasmic reticulum] + Pi [cytosol] | several | - | SLC37A4 | 12811562
MAR06387: transport of Na+ and Pi (cytosol to endoplasmic reticulum) | Na+ [cytosol] + Pi [cytosol] ⇌ Na+ [endoplasmic reticulum] + Pi [endoplasmic reticulum] | several | - | - | 17466261
MAR06388: transport of Pi and PPi (cytosol to endoplasmic reticulum) | Pi [endoplasmic reticulum] + PPi [cytosol] ⇌ Pi [cytosol] + PPi [endoplasmic reticulum] | several | - | - | 8691743
MAR06424: transport of alpha-tocotrienol (cytosol to extracellular) | alpha-tocotrienol [cytosol] ⇌ alpha-tocotrienol [extracellular] | several | - | - | -
MAR06425: transport of alpha-tocotrienol (cytosol to endoplasmic reticulum) | alpha-tocotrienol [cytosol] ⇌ alpha-tocotrienol [endoplasmic reticulum] | several | - | - | -
MAR06430: transport of 13-carboxy-alpha-tocotrienol (cytosol to endoplasmic reticulum) | 13-carboxy-alpha-tocotrienol [endoplasmic reticulum] → 13-carboxy-alpha-tocotrienol [cytosol] | several | - | - | -
MAR06431: transport of 13-carboxy-alpha-tocotrienol (cytosol to mitochondria) | 13-carboxy-alpha-tocotrienol [cytosol] → 13-carboxy-alpha-tocotrienol [mitochondria] | several | - | - | -
MAR06438: transport of 3-carboxy-alpha-chromanol (cytosol to mitochondria) | 3-carboxy-alpha-chromanol [cytosol] ⇌ 3-carboxy-alpha-chromanol [mitochondria] | several | - | - | -
MAR06439: transport of gamma-tocotrienol (cytosol to extracellular) | gamma-tocotrienol [extracellular] → gamma-tocotrienol [cytosol] | several | - | - | -
MAR06440: transport of gamma-tocotrienol (cytosol to endoplasmic reticulum) | gamma-tocotrienol [cytosol] ⇌ gamma-tocotrienol [endoplasmic reticulum] | several | - | - | -
MAR06445: transport of 13-carboxy-gamma-tocotrienol (cytosol to endoplasmic reticulum) | 13-carboxy-gamma-tocotrienol [endoplasmic reticulum] → 13-carboxy-gamma-tocotrienol [cytosol] | several | - | - | -
MAR06446: transport of 13-carboxy-gamma-tocotrienol (cytosol to mitochondria) | 13-carboxy-gamma-tocotrienol [cytosol] → 13-carboxy-gamma-tocotrienol [mitochondria] | several | - | - | -
MAR06454: transport of gamma-carboxyethyl-hydroxychroman (cytosol to mitochondria) | gamma-carboxyethyl-hydroxychroman [mitochondria] → gamma-carboxyethyl-hydroxychroman [cytosol] | several | - | - | -
MAR06455: transport of 5-carboxy-gamma-chromanol (cytosol to mitochondria) | 5-carboxy-gamma-chromanol [mitochondria] + H+ [mitochondria] → 5-carboxy-gamma-chromanol [cytosol] + H+ [cytosol] | several | - | - | -
MAR06462: transport of gamma-tocopherol (cytosol to extracellular) | gamma-tocopherol [cytosol] ⇌ gamma-tocopherol [extracellular] | several | - | - | -
MAR06463: transport of gamma-tocopherol (cytosol to endoplasmic reticulum) | gamma-tocopherol [cytosol] ⇌ gamma-tocopherol [endoplasmic reticulum] | several | - | - | -
MAR06468: transport of 13-carboxy-gamma-tocopherol (cytosol to endoplasmic reticulum) | 13-carboxy-gamma-tocopherol [cytosol] ⇌ 13-carboxy-gamma-tocopherol [endoplasmic reticulum] | several | - | - | -
MAR06469: transport of 13-carboxy-gamma-tocopherol (cytosol to mitochondria) | 13-carboxy-gamma-tocopherol [cytosol] → 13-carboxy-gamma-tocopherol [mitochondria] | several | - | - | -
MAR06474: transport of alpha-tocopherol (cytosol to extracellular) | alpha-tocopherol [cytosol] ⇌ alpha-tocopherol [extracellular] | several | - | NPC1L1 or SCARB1 | -
MAR06475: transport of alpha-tocopherol (cytosol to endoplasmic reticulum) | alpha-tocopherol [cytosol] ⇌ alpha-tocopherol [endoplasmic reticulum] | several | - | - | -
MAR06480: transport of 13-carboxy-alpha-tocopherol (cytosol to endoplasmic reticulum) | 13-carboxy-alpha-tocopherol [endoplasmic reticulum] → 13-carboxy-alpha-tocopherol [cytosol] | several | - | - | -
MAR06481: transport of 13-carboxy-alpha-tocopherol (cytosol to mitochondria) | 13-carboxy-alpha-tocopherol [cytosol] → 13-carboxy-alpha-tocopherol [mitochondria] | several | - | - | -
MAR06512: transport of FAD (cytosol to extracellular) | FAD [cytosol] ⇌ FAD [extracellular] | several | - | MTREX or PHPT1 or MTMR2 or PLPP3 | 14977409, 17466261
MAR06513: transport of FAD and FADH2 (cytosol to mitochondria) | FAD [mitochondria] + FADH2 [cytosol] ⇌ FAD [cytosol] + FADH2 [mitochondria] | several | - | - | -
MAR06516: transport of hydrogen-cyanide (cytosol to extracellular) | hydrogen-cyanide [cytosol] ⇌ hydrogen-cyanide [extracellular] | several | - | - | -
MAR06517: transport of hydrogen-cyanide (cytosol to mitochondria) | hydrogen-cyanide [cytosol] ⇌ hydrogen-cyanide [mitochondria] | several | - | - | -
MAR06577: transport of PI pool (cytosol to Golgi apparatus) | PI pool [cytosol] ⇌ PI pool [Golgi apparatus] | several | - | - | -
MAR06578: transport of ATP (cytosol to Golgi apparatus) | ATP [cytosol] ⇌ ATP [Golgi apparatus] | several | - | ARCN1 or COPE or COPG2 or COPG1 | -
MAR06597: Transport of Nervonylcoa into Peroxisomes | (15Z)-tetracosenoyl-CoA [cytosol] + ATP [cytosol] + H2O [cytosol] → (15Z)-tetracosenoyl-CoA [peroxisome] + ADP [cytosol] + H+ [cytosol] + Pi [cytosol] | several | - | ABCD1 and ABCD2 | 18854420
MAR06617: transport of thioredoxin (cytosol to nucleus) | thioredoxin [cytosol] ⇌ thioredoxin [nucleus] | several | - | - | -
MAR06618: transport of thioredoxin (cytosol to mitochondria) | H+ [inner mitochondria] + thioredoxin [cytosol] → H+ [mitochondria] + thioredoxin [mitochondria] | several | - | - | -
MAR06619: transport of oxidized thioredoxin (cytosol to nucleus) | oxidized thioredoxin [cytosol] ⇌ oxidized thioredoxin [nucleus] | several | - | - | -
MAR06620: transport of oxidized thioredoxin (cytosol to mitochondria) | H+ [inner mitochondria] + oxidized thioredoxin [cytosol] → H+ [mitochondria] + oxidized thioredoxin [mitochondria] | several | - | - | -
MAR06628: transport of retinol (cytosol to extracellular) | retinol [extracellular] → retinol [cytosol] | several | - | (RBP1 and STRA6 and RBP4) or (RBP2 and STRA6 and RBP4) | -
MAR06629: transport of retinol (cytosol to endoplasmic reticulum) | retinol [cytosol] ⇌ retinol [endoplasmic reticulum] | several | - | - | -
MAR06779: Transport of Phytanoylcoa from Cytosol to Peroxisomes | ATP [cytosol] + 2 H2O [cytosol] + 3(S)-phytanoyl-CoA [cytosol] → ADP [cytosol] + CoA [cytosol] + 2 H+ [cytosol] + Pi [cytosol] + (3S)-phytanic acid [peroxisome] | several | - | ABCD3 | 24333844, 33500543
MAR06816: Transport of Stearidonylcoa into Peroxisomes | (6Z,9Z,12Z,15Z)-octadecatetraenoyl-CoA [cytosol] + ATP [cytosol] + H2O [cytosol] → (6Z,9Z,12Z,15Z)-octadecatetraenoyl-CoA [peroxisome] + ADP [cytosol] + H+ [cytosol] + Pi [cytosol] | several | - | ABCD1 | 17039367
MAR06862: Transport of Alanylalanine by the Apical Pept1 Amino Acid Transporters | H+ [extracellular] + D-alanyl-D-alanine [extracellular] → H+ [cytosol] + D-alanyl-D-alanine [cytosol] | several | - | SLC15A1 | 7858848, 14965252, 14977407, 10330047
MAR06871: Transport of L-Carnosine by the Apical Pept1 Amino Acid Transporters | carnosine [extracellular] + H+ [extracellular] → carnosine [cytosol] + H+ [cytosol] | several | - | SLC15A1 | 7858848, 14965252, 14977407, 10330047
MAR09821: Transport of Carnosine | carnosine [extracellular] ⇌ carnosine [cytosol] | several | - | - | -
MAR06872: Transport of L-Carnosine by Hpt3 Or Hpt4 Peptide Transporter | carnosine [lysosome] → carnosine [cytosol] | several | - | SLC15A3 or SLC15A4 | 16289537, 12905028, 17681807
MAR06890: transport of 4-hydroxybenzoate (cytosol to mitochondria) | 4-hydroxybenzoate [cytosol] ⇌ 4-hydroxybenzoate [mitochondria] | several | - | - | -
MAR06899: Transport of Glycyl-Glycine by the Apical Pept1 Amino Acid Transporters | Glycyl-Glycine [extracellular] → Glycyl-Glycine [cytosol] | several | - | SLC15A1 | 7858848, 14965252, 14977407, 10330047
MAR06900: Transport of Glycylphenylalanine by the Apical Pept1 Amino Acid Transporters | H+ [extracellular] + Glycyl-Phenylalanine [extracellular] → H+ [cytosol] + Glycyl-Phenylalanine [cytosol] | several | - | SLC15A1 | 7858848, 14965252, 14977407, 10330047
MAR06902: transport of all-trans-decaprenyl-diphosphate (cytosol to mitochondria) | all-trans-decaprenyl-diphosphate [cytosol] ⇌ all-trans-decaprenyl-diphosphate [mitochondria] | several | - | - | -
MAR06917: Transport of Glycylsarcosine by the Apical Pept1 Amino Acid Transporters | H+ [extracellular] + Glycylsarcosine [extracellular] → H+ [cytosol] + Glycylsarcosine [cytosol] | several | - | SLC15A1 | 7858848, 14965252, 14977407, 10330047
MAR06937: transport of spermidine (cytosol to peroxisome) | spermidine [cytosol] ⇌ spermidine [peroxisome] | several | - | PXMP2 | 19352492
MAR07101: Transport of L-Histidine by Hpt3 Or Hpt4 Peptide Transporters | H+ [lysosome] + histidine [lysosome] → H+ [cytosol] + histidine [cytosol] | several | - | SLC15A3 or SLC15A4 | 16289537, 12905028, 17681807
MAR07107: Transport of 5-HPETE into the Enterocytes | 2 5(S)-HPETE [cytosol] ⇌ 2 5(S)-HPETE [endoplasmic reticulum] | several | - | FABP1 | 9555061, 18511927, 9054409, 9082452, 19019918
MAR07109: transport of benzo[a]pyrene (cytosol to extracellular) | benzo[a]pyrene [extracellular] → benzo[a]pyrene [cytosol] | several | - | - | -
MAR07111: transport of naphthalene (cytosol to extracellular) | naphthalene [extracellular] → naphthalene [cytosol] | several | - | - | -
MAR07113: transport of aflatoxin B1 (cytosol to extracellular) | aflatoxin B1 [extracellular] → aflatoxin B1 [cytosol] | several | - | - | -
MAR07115: transport of trichloroethene (cytosol to extracellular) | trichloroethene [extracellular] → trichloroethene [cytosol] | several | - | - | -
MAR07117: transport of bromobenzene (cytosol to extracellular) | bromobenzene [extracellular] → bromobenzene [cytosol] | several | - | - | -
MAR07119: transport of 7,12-dimethylbenz[a]anthracene (cytosol to extracellular) | 7,12-dimethylbenz[a]anthracene [extracellular] → 7,12-dimethylbenz[a]anthracene [cytosol] | several | - | - | -
MAR07121: transport of 4-(n-nitrosomethylamino)-1-(3-pyridyl)... (cytosol to extracellular) | 4-(n-nitrosomethylamino)-1-(3-pyridyl)-1-butanone [extracellular] → 4-(n-nitrosomethylamino)-1-(3-pyridyl)-1-butanone [cytosol] | several | - | - | -
MAR07123: transport of 1-nitronaphthalene (cytosol to extracellular) | 1-nitronaphthalene [extracellular] → 1-nitronaphthalene [cytosol] | several | - | - | -
MAR07125: transport of 1,1-dichloroethylene (cytosol to extracellular) | 1,1-dichloroethylene [extracellular] → 1,1-dichloroethylene [cytosol] | several | - | - | -
MAR07127: transport of 1,2-dibromoethane (cytosol to extracellular) | 1,2-dibromoethane [extracellular] → 1,2-dibromoethane [cytosol] | several | - | - | -
MAR07148: Transport of Leucylglycine by the Apical Pept1 Amino Acid Transporters | H+ [extracellular] + Leucyl-Glycine [extracellular] → H+ [cytosol] + Leucyl-Glycine [cytosol] | several | - | SLC15A1 | 7858848, 14965252, 14977407, 10330047
MAR07182: transport of G00032 (extracellular to Golgi apparatus) | G00032 [Golgi apparatus] → G00032 [extracellular] | several | - | - | -
MAR07199: transport of [protein]-L-serine (cytosol to lysosome) | [protein]-L-serine [cytosol] ⇌ [protein]-L-serine [lysosome] | several | - | - | -
MAR07198: transport of [protein]-L-serine (lysosome to endoplasmic reticulum) | [protein]-L-serine [lysosome] ⇌ [protein]-L-serine [endoplasmic reticulum] | several | - | - | -
MAR07432: transport of [protein]-L-serine (Golgi apparatus to lysosome) | [protein]-L-serine [Golgi apparatus] ⇌ [protein]-L-serine [lysosome] | several | - | - | -
MAR07201: transport of Xyl-L-Ser-[protein] (Golgi apparatus to endoplasmic reticulum) | Xyl-L-Ser-[protein] [endoplasmic reticulum] → Xyl-L-Ser-[protein] [Golgi apparatus] | several | - | - | -
MAR07223: transport of heparan sulfate proteoglycan (extracellular to Golgi apparatus) | heparan sulfate proteoglycan [Golgi apparatus] → heparan sulfate proteoglycan [extracellular] | several | - | - | -
MAR07224: transport of heparan sulfate proteoglycan (extracellular to lysosome) | heparan sulfate proteoglycan [extracellular] → heparan sulfate proteoglycan [lysosome] | several | - | - | -
MAR07252: transport of D-xylose (cytosol to lysosome) | D-xylose [lysosome] → D-xylose [cytosol] | several | - | - | -
MAR08867: transport of D-xylose (cytosol to extracellular) | D-xylose [cytosol] ⇌ D-xylose [extracellular] | several | - | SLC2A3 | -
MAR07253: transport of xylitol (cytosol to extracellular) | xylitol [cytosol] ⇌ xylitol [extracellular] | several | - | - | -
MAR07257: transport of dolichyl-phosphate (cytosol to endoplasmic reticulum) | dolichyl-phosphate [endoplasmic reticulum] → dolichyl-phosphate [cytosol] | several | - | - | -
MAR07272: transport of dolichyl-phosphate-D-mannose (cytosol to endoplasmic reticulum) | dolichyl-phosphate-D-mannose [cytosol] → dolichyl-phosphate-D-mannose [endoplasmic reticulum] | several | - | - | -
MAR07273: transport of G00006 (cytosol to endoplasmic reticulum) | G00006 [cytosol] → G00006 [endoplasmic reticulum] | several | - | - | -
MAR07283: transport of [protein]-L-asparagine (cytosol to lysosome) | [protein]-L-asparagine [cytosol] ⇌ [protein]-L-asparagine [lysosome] | several | - | - | -
MAR07284: transport of [protein]-L-asparagine (lysosome to endoplasmic reticulum) | [protein]-L-asparagine [lysosome] ⇌ [protein]-L-asparagine [endoplasmic reticulum] | several | - | - | -
MAR07294: transport of glucosyl-(alpha-D-mannosyl)6... (Golgi apparatus to endoplasmic reticulum) | glucosyl-(alpha-D-mannosyl)6-beta-D-mannosyl-diacetylchitobiosyl-L-asparagine (protein) [endoplasmic reticulum] → glucosyl-(alpha-D-mannosyl)6-beta-D-mannosyl-diacetylchitobiosyl-L-asparagine (protein) [Golgi apparatus] | several | - | - | -
MAR07295: transport of (alpha-D-Glucosyl)3-(alpha-D... (Golgi apparatus to endoplasmic reticulum) | (alpha-D-Glucosyl)3-(alpha-D-mannosyl)8-beta-D-mannosyl-diacetylchitobiosyl-L-asparagine (protein) [endoplasmic reticulum] → (alpha-D-Glucosyl)3-(alpha-D-mannosyl)8-beta-D-mannosyl-diacetylchitobiosyl-L-asparagine (protein) [Golgi apparatus] | several | - | - | -
MAR07296: transport of (alpha-D-Glucosyl)2-(alpha-D... (Golgi apparatus to endoplasmic reticulum) | (alpha-D-Glucosyl)2-(alpha-D-mannosyl)8-beta-D-mannosyl-diacetylchitobiosyl-L-asparagine (protein) [endoplasmic reticulum] → (alpha-D-Glucosyl)2-(alpha-D-mannosyl)8-beta-D-mannosyl-diacetylchitobiosyl-L-asparagine (protein) [Golgi apparatus] | several | - | - | -
MAR07297: transport of (alpha-D-Glucosyl)-(alpha-D... (Golgi apparatus to endoplasmic reticulum) | (alpha-D-Glucosyl)-(alpha-D-mannosyl)8-beta-D-mannosyl-diacetylchitobiosyl-L-asparagine (protein) [endoplasmic reticulum] → (alpha-D-Glucosyl)-(alpha-D-mannosyl)8-beta-D-mannosyl-diacetylchitobiosyl-L-asparagine (protein) [Golgi apparatus] | several | - | - | -
MAR07298: transport of glucosyl-(alpha-D-mannosyl)7... (Golgi apparatus to endoplasmic reticulum) | glucosyl-(alpha-D-mannosyl)7-beta-D-mannosyl-diacetylchitobiosyl-L-asparagine, isoform B (protein) [endoplasmic reticulum] → glucosyl-(alpha-D-mannosyl)7-beta-D-mannosyl-diacetylchitobiosyl-L-asparagine, isoform B (protein) [Golgi apparatus] | several | - | - | -
MAR07299: transport of glucosyl-(alpha-D-mannosyl)7... (Golgi apparatus to endoplasmic reticulum) | glucosyl-(alpha-D-mannosyl)7-beta-D-mannosyl-diacetylchitobiosyl-L-asparagine, isoform C (protein) [endoplasmic reticulum] → glucosyl-(alpha-D-mannosyl)7-beta-D-mannosyl-diacetylchitobiosyl-L-asparagine, isoform C (protein) [Golgi apparatus] | several | - | - | -
MAR07300: transport of (alpha-D-mannosyl)7-beta-D... (Golgi apparatus to endoplasmic reticulum) | (alpha-D-mannosyl)7-beta-D-mannosyl-diacetylchitobiosyl-L-asparagine, isoform B (protein) [endoplasmic reticulum] → (alpha-D-mannosyl)7-beta-D-mannosyl-diacetylchitobiosyl-L-asparagine, isoform B (protein) [Golgi apparatus] | several | - | - | -
MAR07307: transport of (alpha-D-mannosyl)8-beta-D... (Golgi apparatus to endoplasmic reticulum) | (alpha-D-mannosyl)8-beta-D-mannosyl-diacetylchitobiosyl-L-asparagine (protein) [endoplasmic reticulum] → (alpha-D-mannosyl)8-beta-D-mannosyl-diacetylchitobiosyl-L-asparagine (protein) [Golgi apparatus] | several | - | - | -
MAR07330: transport of G00022 (extracellular to Golgi apparatus) | G00022 [Golgi apparatus] → G00022 [extracellular] | several | - | - | -
MAR07372: transport of keratan sulfate I (extracellular to Golgi apparatus) | keratan sulfate I [Golgi apparatus] → keratan sulfate I [extracellular] | several | - | - | -
MAR07374: transport of keratan sulfate I (extracellular to lysosome) | keratan sulfate I [extracellular] → keratan sulfate I [lysosome] | several | - | - | -
MAR07430: transport of mannose (cytosol to lysosome) | mannose [lysosome] → mannose [cytosol] | several | - | - | -
MAR04973: transport of mannose (cytosol to extracellular) | mannose [cytosol] ⇌ mannose [extracellular] | several | - | SLC2A3 or SLC2A1 or SLC2A2 | 12750891
MAR04975: transport of mannose (cytosol to extracellular) | mannose [extracellular] + Na+ [extracellular] → mannose [cytosol] + Na+ [cytosol] | several | - | SLC5A9 | -
MAR07431: transport of [protein]-L-serine (cytosol to Golgi apparatus) | [protein]-L-serine [cytosol] ⇌ [protein]-L-serine [Golgi apparatus] | several | - | - | -
MAR07435: transport of UDP-N-acetylglucosamine (cytosol to Golgi apparatus) | UDP-N-acetylglucosamine [cytosol] → UDP-N-acetylglucosamine [Golgi apparatus] | several | - | - | -
MAR07437: transport of sialyl-Tn antigen (cytosol to Golgi apparatus) | sialyl-Tn antigen [Golgi apparatus] → sialyl-Tn antigen [cytosol] | several | - | - | -
MAR07184: transport of sialyl-Tn antigen (cytosol to extracellular) | sialyl-Tn antigen [cytosol] ⇌ sialyl-Tn antigen [extracellular] | several | - | - | -
MAR07453: transport of keratan sulfate II (extracellular to Golgi apparatus) | keratan sulfate II (core 2-linked) [Golgi apparatus] → keratan sulfate II (core 2-linked) [extracellular] | several | - | - | -
MAR07454: transport of keratan sulfate II (core 2-linked) (extracellular to lysosome) | keratan sulfate II (core 2-linked) [extracellular] → keratan sulfate II (core 2-linked) [lysosome] | several | - | - | -
MAR07470: transport of UDP-N-acetyl-D-galactosamine (cytosol to lysosome) | UDP-N-acetyl-D-galactosamine [cytosol] ⇌ UDP-N-acetyl-D-galactosamine [lysosome] | several | - | - | -
MAR07482: transport of keratan sulfate II (extracellular to Golgi apparatus) | keratan sulfate II (core 4-linked) [Golgi apparatus] → keratan sulfate II (core 4-linked) [extracellular] | several | - | - | -
MAR07483: transport of keratan sulfate II (core 4-linked) (extracellular to lysosome) | keratan sulfate II (core 4-linked) [extracellular] → keratan sulfate II (core 4-linked) [lysosome] | several | - | - | -
MAR07499: transport of chondroitin sulfate A... (extracellular to Golgi apparatus) | chondroitin sulfate A (GalNAc4S-GlcA) proteoglycan [Golgi apparatus] → chondroitin sulfate A (GalNAc4S-GlcA) proteoglycan [extracellular] | several | - | - | -
MAR07500: transport of chondroitin sulfate A... (extracellular to lysosome) | chondroitin sulfate A (GalNAc4S-GlcA) proteoglycan [extracellular] → chondroitin sulfate A (GalNAc4S-GlcA) proteoglycan [lysosome] | several | - | - | -
MAR07511: transport of chondroitin sulfate B -... (extracellular to Golgi apparatus) | chondroitin sulfate B - dermatan sulfate (IdoA2S-GalNAc4S) proteoglycan [Golgi apparatus] → chondroitin sulfate B - dermatan sulfate (IdoA2S-GalNAc4S) proteoglycan [extracellular] | several | - | - | -
MAR07512: transport of chondroitin sulfate B -... (extracellular to lysosome) | chondroitin sulfate B - dermatan sulfate (IdoA2S-GalNAc4S) proteoglycan [extracellular] → chondroitin sulfate B - dermatan sulfate (IdoA2S-GalNAc4S) proteoglycan [lysosome] | several | - | - | -
MAR07523: transport of chondroitin sulfate C... (extracellular to Golgi apparatus) | chondroitin sulfate C (GalNAc6S-GlcA) proteoglycan [Golgi apparatus] → chondroitin sulfate C (GalNAc6S-GlcA) proteoglycan [extracellular] | several | - | - | -
MAR07524: transport of chondroitin sulfate C... (extracellular to lysosome) | chondroitin sulfate C (GalNAc6S-GlcA) proteoglycan [extracellular] → chondroitin sulfate C (GalNAc6S-GlcA) proteoglycan [lysosome] | several | - | - | -
MAR07539: transport of chondroitin sulfate D... (extracellular to Golgi apparatus) | chondroitin sulfate D (GlcNAc6S-GlcA2S) proteoglycan [Golgi apparatus] → chondroitin sulfate D (GlcNAc6S-GlcA2S) proteoglycan [extracellular] | several | - | - | -
MAR07540: transport of chondroitin sulfate D... (extracellular to lysosome) | chondroitin sulfate D (GlcNAc6S-GlcA2S) proteoglycan [extracellular] → chondroitin sulfate D (GlcNAc6S-GlcA2S) proteoglycan [lysosome] | several | - | - | -
MAR07555: transport of chondroitin sulfate E... (extracellular to Golgi apparatus) | chondroitin sulfate E (GalNAc4,6diS-GlcA) proteoglycan [Golgi apparatus] → chondroitin sulfate E (GalNAc4,6diS-GlcA) proteoglycan [extracellular] | several | - | - | -
MAR07556: transport of chondroitin sulfate E... (extracellular to lysosome) | chondroitin sulfate E (GalNAc4,6diS-GlcA) proteoglycan [extracellular] → chondroitin sulfate E (GalNAc4,6diS-GlcA) proteoglycan [lysosome] | several | - | - | -
MAR07579: transport of PA6 (extracellular to Golgi apparatus) | PA6 [Golgi apparatus] → PA6 [extracellular] | several | - | - | -
MAR07581: transport of PA6 (extracellular to lysosome) | PA6 [extracellular] → PA6 [lysosome] | several | - | - | -
MAR07583: transport of n2m2nmasn (extracellular to Golgi apparatus) | n2m2nmasn [Golgi apparatus] ⇌ n2m2nmasn [extracellular] | several | - | - | -
MAR07584: transport of n2m2nmasn (extracellular to lysosome) | n2m2nmasn [extracellular] → n2m2nmasn [lysosome] | several | - | - | -
MAR07590: transport of acylglycerone-phosphate (cytosol to peroxisome) | acylglycerone-phosphate [cytosol] ⇌ acylglycerone-phosphate [peroxisome] | several | - | - | -
MAR07596: transport of alkyl-glycerone-3-phosphate (cytosol to peroxisome) | alkyl-glycerone-3-phosphate [cytosol] ⇌ alkyl-glycerone-3-phosphate [peroxisome] | several | - | - | -
MAR07608: transport of 2-acetyl-1-alkyl-sn-glycero-3... (cytosol to extracellular) | 2-acetyl-1-alkyl-sn-glycero-3-phosphocholine [cytosol] ⇌ 2-acetyl-1-alkyl-sn-glycero-3-phosphocholine [extracellular] | several | - | - | -
MAR07609: transport of 1-organyl-2-lyso-sn-glycero-3... (cytosol to extracellular) | 1-organyl-2-lyso-sn-glycero-3-phosphocholine [cytosol] ⇌ 1-organyl-2-lyso-sn-glycero-3-phosphocholine [extracellular] | several | - | - | -
MAR07634: transport of 5-hydroxy-L-tryptophan (cytosol to extracellular) | 3 5-hydroxy-L-tryptophan [cytosol] + 2 ATP [cytosol] + 2 H2O [cytosol] → 3 5-hydroxy-L-tryptophan [extracellular] + 2 ADP [cytosol] + 2 H+ [cytosol] + 2 Pi [cytosol] | several | - | - | -
MAR07635: transport of adrenaline (cytosol to extracellular) | 3 adrenaline [cytosol] + 2 ATP [cytosol] + 2 H2O [cytosol] → 2 ADP [cytosol] + 3 adrenaline [extracellular] + 2 H+ [cytosol] + 2 Pi [cytosol] | several | - | SLC18A1 or SLC18A2 | -
MAR09192: transport of adrenaline (cytosol to extracellular) | adrenaline [cytosol] ⇌ adrenaline [extracellular] | several | - | SLC22A2 or SLC29A4 or SLC22A1 | -
MAR07638: transport of H+ (cytosol to mitochondria) | H+ [cytosol] → H+ [mitochondria] | several | - | SLC25A14 or UCP1 or SLC25A27 or UCP3 or UCP2 | -
MAR07653: transport of 5-pp-inspP5 (cytosol to nucleus) | 5-pp-inspP5 [cytosol] ⇌ 5-pp-inspP5 [nucleus] | several | - | - | -
MAR07658: Efflux of Alpha-Tocopherol into the Lyphatics in Chylomicrons | alpha-tocopherol [cytosol] + ATP [cytosol] + H2O [cytosol] → ADP [cytosol] + alpha-tocopherol [extracellular] + H+ [cytosol] + Pi [cytosol] | several | - | ABCA1 | 15213020, 17320165
MAR07660: transport of apoC-lys (cytosol to extracellular) | apoC-lys [cytosol] ⇌ apoC-lys [extracellular] | several | - | - | -
MAR07664: transport of biocytin (cytosol to nucleus) | biocytin [cytosol] ⇌ biocytin [nucleus] | several | - | - | -
MAR07679: transport of 1-methylnicotinamide (cytosol to extracellular) | 1-methylnicotinamide [cytosol] + ATP [cytosol] + H2O [cytosol] → 1-methylnicotinamide [extracellular] + ADP [cytosol] + H+ [cytosol] + Pi [cytosol] | several | - | - | -
MAR09618: transport of 1-methylnicotinamide (cytosol to extracellular) | 1-methylnicotinamide [cytosol] ⇌ 1-methylnicotinamide [extracellular] | several | - | SLC22A2 or SLC22A1 | -
MAR07680: transport of cys-gly (cytosol to extracellular) | cys-gly [extracellular] + 2 H+ [extracellular] → cys-gly [cytosol] + 2 H+ [cytosol] | several | - | SLC15A1 or SLC15A2 | -
MAR07690: transport of PNP (cytosol to extracellular) | PNP [cytosol] ⇌ PNP [extracellular] | several | - | - | -
MAR07691: transport of cAMP (cytosol to extracellular) | ATP [cytosol] + cAMP [cytosol] + H2O [cytosol] → ADP [cytosol] + cAMP [extracellular] + H+ [cytosol] + Pi [cytosol] | several | - | ABCC5 or ABCC11 or ABCC4 | -
MAR07692: transport of cGMP (cytosol to extracellular) | ATP [cytosol] + cGMP [cytosol] + H2O [cytosol] → ADP [cytosol] + cGMP [extracellular] + H+ [cytosol] + Pi [cytosol] | several | - | ABCC5 or ABCC11 or ABCC4 | -
MAR07693: transport of CMP and CMP-N-acetylneuraminate (cytosol to Golgi apparatus) | CMP [Golgi apparatus] + CMP-N-acetylneuraminate [cytosol] ⇌ CMP [cytosol] + CMP-N-acetylneuraminate [Golgi apparatus] | several | - | SLC35A1 | -
MAR07694: transport of H+ and K+ (cytosol to Golgi apparatus) | H+ [cytosol] + K+ [Golgi apparatus] ⇌ H+ [Golgi apparatus] + K+ [cytosol] | several | - | SLC9A7 | -
MAR07695: transport of H+ and Na+ (cytosol to Golgi apparatus) | H+ [cytosol] + Na+ [Golgi apparatus] ⇌ H+ [Golgi apparatus] + Na+ [cytosol] | several | - | SLC9A7 or SLC9A8 | -
MAR07707: transport of glyoxalate (cytosol to peroxisome) | glyoxalate [cytosol] ⇌ glyoxalate [peroxisome] | several | - | PXMP2 | 19352492
MAR07708: transport of glyoxalate (cytosol to mitochondria) | glyoxalate [cytosol] ⇌ glyoxalate [mitochondria] | several | - | - | -
MAR07710: transport of adenine (cytosol to lysosome) | adenine [cytosol] ⇌ adenine [lysosome] | several | - | SLC29A3 | -
MAR07711: transport of AMP (cytosol to lysosome) | AMP [cytosol] ⇌ AMP [lysosome] | several | - | - | -
MAR07712: transport of AMP (cytosol to nucleus) | AMP [cytosol] ⇌ AMP [nucleus] | several | - | - | -
MAR07720: transport of CMP (cytosol to lysosome) | CMP [cytosol] ⇌ CMP [lysosome] | several | - | - | -
MAR07724: transport of dTMP (cytosol to lysosome) | dTMP [cytosol] ⇌ dTMP [lysosome] | several | - | - | -
MAR07730: transport of CoA (cytosol to lysosome) | CoA [cytosol] ⇌ CoA [lysosome] | several | - | - | -
MAR07732: transport of dephospho-CoA (cytosol to lysosome) | dephospho-CoA [cytosol] ⇌ dephospho-CoA [lysosome] | several | - | - | -
MAR07735: transport of heme (cytosol to extracellular) | heme [cytosol] ⇌ heme [extracellular] | several | - | SLC46A1 | 17129779
MAR07740: transport of PAPS (cytosol to Golgi apparatus) | PAPS [cytosol] ⇌ PAPS [Golgi apparatus] | several | - | SLC35B2 | -
MAR07743: transport of GDP and H+ (cytosol to Golgi apparatus) | GDP [cytosol] + H+ [cytosol] ⇌ GDP [Golgi apparatus] + H+ [Golgi apparatus] | several | - | KPNA6 or XPO7 or XPO6 | -
MAR07751: Transport of 3Aib_D into Mitochondria | D-3-amino-isobutanoate [cytosol] ⇌ D-3-amino-isobutanoate [mitochondria] | several | - | - | -
MAR07757: transport of succinyl-CoA (cytosol to mitochondria) | H+ [inner mitochondria] + succinyl-CoA [cytosol] → H+ [mitochondria] + succinyl-CoA [mitochondria] | several | - | DBI | -
MAR07762: transport of H2O2 (cytosol to lysosome) | H2O2 [cytosol] ⇌ H2O2 [lysosome] | several | - | - | 8386686
MAR07763: transport of H2O2 (cytosol to nucleus) | H2O2 [cytosol] ⇌ H2O2 [nucleus] | several | - | - | -
MAR07764: transport of Pi (cytosol to nucleus) | Pi [cytosol] ⇌ Pi [nucleus] | several | - | - | -
MAR07765: transport of SAM (cytosol to nucleus) | SAM [cytosol] ⇌ SAM [nucleus] | several | - | - | -
MAR07766: transport of SAM (cytosol to endoplasmic reticulum) | SAM [cytosol] ⇌ SAM [endoplasmic reticulum] | several | - | - | -
MAR07767: transport of SAH (cytosol to nucleus) | SAH [cytosol] ⇌ SAH [nucleus] | several | - | - | -
MAR07768: transport of SAH (cytosol to endoplasmic reticulum) | SAH [cytosol] ⇌ SAH [endoplasmic reticulum] | several | - | - | -
MAR07769: transport of SAH and SAM (cytosol to mitochondria) | SAH [cytosol] + SAM [mitochondria] ⇌ SAH [mitochondria] + SAM [cytosol] | several | - | SLC25A26 | 14674884
MAR07772: transport of NAD+ (cytosol to endoplasmic reticulum) | NAD+ [endoplasmic reticulum] → NAD+ [cytosol] | several | - | - | -
MAR07773: transport of NAD+ (cytosol to nucleus) | NAD+ [cytosol] ⇌ NAD+ [nucleus] | several | - | - | -
MAR07774: transport of NAD+ (cytosol to extracellular) | NAD+ [cytosol] → NAD+ [extracellular] | several | - | - | -
MAR07776: transport of NADH (cytosol to endoplasmic reticulum) | NADH [cytosol] → NADH [endoplasmic reticulum] | several | - | - | -
MAR07777: transport of NADP+ (cytosol to peroxisome) | NADP+ [peroxisome] → NADP+ [cytosol] | several | - | - | -
MAR07778: transport of NADP+ (cytosol to endoplasmic reticulum) | NADP+ [endoplasmic reticulum] → NADP+ [cytosol] | several | - | - | -
MAR07779: transport of NADPH (cytosol to peroxisome) | NADPH [cytosol] → NADPH [peroxisome] | several | - | - | -
MAR07780: transport of NADPH (cytosol to endoplasmic reticulum) | NADPH [cytosol] → NADPH [endoplasmic reticulum] | several | - | - | -
MAR07781: transport of ADP (cytosol to extracellular) | ADP [cytosol] → ADP [extracellular] | several | - | - | -
MAR07784: transport of AMP (cytosol to endoplasmic reticulum) | AMP [cytosol] ⇌ AMP [endoplasmic reticulum] | several | - | - | -
MAR07786: transport of ATP (cytosol to nucleus) | ATP [cytosol] ⇌ ATP [nucleus] | several | - | - | -
MAR07787: transport of CTP (cytosol to extracellular) | CTP [cytosol] → CTP [extracellular] | several | - | - | -
MAR07789: transport of FADH2 (cytosol to endoplasmic reticulum) | FADH2 [cytosol] → FADH2 [endoplasmic reticulum] | several | - | - | -